342617.7 (emmamglass/PATHGENN): Valine, leucine and isoleucine degradation
Organism: Streptococcus agalactiae CJB111
15 reactions and 5 genes.
The model file names no subsystems; reactions are grouped by the subsystem or pathway that their identifiers have in BiGG, VMH, KEGG or MetaCyc, so a group may be only a fragment of its pathway.
Identifiers like sag:SAG1152 are KEGG genes, often of other species, which seem to stand in for this genome's matching genes.

reaction | equation | compartment | EC | gene rule | PMID
Valine Transaminase | 2-Oxoglutarate + L-Valine <=> L-Glutamate + 3-Methyl-2-oxobutanoate | cytosol | 2.6.1.42, 2.6.1.6 | sag:SAG1152 | -
Isoleucine Transaminase | 2-Oxoglutarate + L-Isoleucine <=> 3MOP + L-Glutamate | cytosol | 2.6.1.42 | sag:SAG1152 | -
BRANCHED-CHAINAMINOTRANSFERLEU-RXN | 2-Oxoglutarate + L-Leucine <=> 4MOP + L-Glutamate | cytosol | 2.6.1.42, 2.6.1.6, 2.6.1.67 | sag:SAG1152 | -
3-methyl-2-oxobutanoate dehydrogenase, 4-Methyl-2-oxopentanoate transforming | TPP + H+ + 4MOP <=> 3-Methyl-1-hydroxybutyl-TPP + CO2 | cytosol | 1.2.4.4 | vbs:EGM51_15505 | -
rxn07433 | Lipoamide + 3-Methyl-1-hydroxybutyl-TPP <=> S-(3-Methylbutanoyl)-dihydrolipoamide-E + TPP + H+ | cytosol | 1.2.4.4 | vbs:EGM51_15505 | -
rxn07435 | 2-Methyl-1-hydroxybutyl-TPP + Lipoamide <=> S-(2-Methylbutanoyl)-dihydrolipoamide-E + TPP + H+ | cytosol | 1.2.4.4 | vbs:EGM51_15505 | -
3-methyl-2-oxobutanoate dehydrogenase, 3-Methyl-2-oxopentanoate transforming | TPP + H+ + 3MOP <=> CO2 + 2-Methyl-1-hydroxybutyl-TPP | cytosol | 1.2.4.4 | vbs:EGM51_15505 | -
3-methyl-2-oxobutanoate dehydrogenase, 2-Methyl-1-hydroxypropyl-ThPP transforming | 2-Methyl-1-hydroxypropyl-TPP + Lipoamide <=> TPP + S-(2-Methylpropionyl)-dihydrolipoamide | cytosol | 1.2.4.4 | vbs:EGM51_15505 | -
3-methyl-2-oxobutanoate dehydrogenase | TPP + H+ + 3-Methyl-2-oxobutanoate <=> CO2 + 2-Methyl-1-hydroxypropyl-TPP | cytosol | 1.2.4.4 | vbs:EGM51_15505 | -
(2S,3S)-3-hydroxy-2-methylbutanoyl-CoA:NAD+ oxidoreductase | 2-methyl-3-hydroxy-butyryl-CoA + NAD <=> 2-Methylacetoacetyl-CoA + NADH + H+ | cytosol | 1.1.1.178, 1.1.1.35 | sag:SAG1673 | -
3-Hydroxy-2-methylpropanoate:NAD+ oxidoreductase | (2R)-3-hydroxy-2-methylpropanoate + NAD <=> (2S)-2-methyl-3-oxopropanoate + NADH + H+ | cytosol | 1.1.1.31, 1.1.1.35 | sag:SAG1673 | -
(R)-Methylmalonyl-Coa Coa-Carbonylmutase | L-methylmalonyl-CoA <=> Succinyl-CoA | cytosol | 5.4.99.2 | lis:LIL_20263 | -
(S)-3-Hydroxyisobutyryl-CoA hydro-lyase | Methacrylyl-CoA + H2O <=> (S)-3-Hydroxyisobutyryl-CoA | cytosol | 4.2.1.17 | dex:HWD60_13890 | -
Enoyl-Coa Hydratase, 3-Hydroxyisovaleryl-Coa Forming | Dimethylacryloyl-CoA + H2O <=> 3-Hydroxyisovaleryl-CoA | cytosol | 4.2.1.17 | dex:HWD60_13890 | -
Unsaturated Acyl-Coa Hydratase | 2-methyl-3-hydroxy-butyryl-CoA <=> Tiglyl-CoA + H2O | cytosol | 4.2.1.17 | dex:HWD60_13890 | -

Genes: sag:SAG1152, vbs:EGM51_15505, sag:SAG1673, lis:LIL_20263, dex:HWD60_13890